One subsystem of 813.94 (emmamglass/PATHGENN), a genome-scale metabolic model of Chlamydia trachomatis: 3 reactions and 1 gene.
The model file names no subsystems; reactions are grouped by the subsystem or pathway that their identifiers have in BiGG, VMH, KEGG or MetaCyc, so a group may be only a fragment of its pathway.

1. (-)-Limonene,NADPH:oxygen oxidoreductase (6-hydroxylating), EC 1.14.13.48
   O2 + Limonene + NADPH + H+ → (-)-trans-Carveol + H2O + NADP  (cytosol)
   Genes: ag:AAC25032

2. Carveol Dehydrogenase, EC 1.1.1.243
   NADP + (-)-trans-Carveol ⇌ Carvol + NADPH + H+  (cytosol)
   Genes: ag:AAC25032

3. (-)-Limonene,NADPH:oxygen oxidoreductase (7-hydroxylating), EC 1.14.13.49
   NADPH + O2 + H+ + Limonene → Perillyl alcohol + H2O + NADP  (cytosol)
   Genes: ag:AAC25032

Subsystem: Monoterpenoid biosynthesis